A KEGG organism pathway
Organism: Peribacillus sp. RS7 (Prokaryotes > Bacteria > Bacilli > Peribacillus)
Derived from the reference map by orthology, which does not show that the pathway is active here.
Only part of this genome's gene assignments is listed here.

[Reactions]
(R)-Methylmalonyl-CoA <=> Succinyl-CoA (R00833, EC 5.4.99.2). Catalysed by methylmalonyl-CoA mutase: scpA (ACDZ29_00615).
Oxaloacetate + Propanoyl-CoA <=> 2-Methylcitrate. 2-Methylcitrate + CoA <=> Propanoyl-CoA + Oxaloacetate + H2O (R00931, EC 2.3.3.5). Catalysed by 2-methylcitrate synthase: citZ (ACDZ29_02725).
(2S,3R)-3-Hydroxybutane-1,2,3-tricarboxylate <=> Succinate. (2S,3R)-3-Hydroxybutane-1,2,3-tricarboxylate <=> Pyruvate + Succinate (R00409, EC 4.1.3.30). Catalysed by isocitrate/methylisocitrate lyase: aceA (ACDZ29_02740).
Propanoyl-CoA <=> Propionyladenylate. Propionyladenylate + CoA <=> AMP + Propanoyl-CoA (R00926, EC 6.2.1.1). Catalysed by acetyl-CoA synthetase: mbcS (ACDZ29_02970), acsA (ACDZ29_03025).
Propionyladenylate <=> Propanoate. ATP + Propanoate <=> Diphosphate + Propionyladenylate (R01354, EC 6.2.1.1). Catalysed by acetyl-CoA synthetase: mbcS, acsA.
Enzyme N6-(dihydrolipoyl)lysine => Enzyme N6-(lipoyl)lysine. Enzyme N6-(dihydrolipoyl)lysine + NAD+ <=> Enzyme N6-(lipoyl)lysine + NADH + H+ (R07618, EC 1.8.1.4). Catalysed by dihydrolipoyl dehydrogenase: lpdA (ACDZ29_00640), lpdA (ACDZ29_17970).
Acetyl-CoA => Malonyl-CoA. ATP + Acetyl-CoA + HCO3- <=> ADP + Orthophosphate + Malonyl-CoA (R00742, EC 6.4.1.2). Catalysed by acetyl-CoA carboxylase, biotin carboxylase subunit: accC (ACDZ29_00725).
Succinate <=> Succinyl-CoA. ATP + Succinate + CoA <=> ADP + Orthophosphate + Succinyl-CoA (R00405, EC 6.2.1.5). Catalysed by succinyl-CoA synthetase alpha subunit: sucD (ACDZ29_18715); succinyl-CoA synthetase beta subunit: sucC (ACDZ29_18710).

The pathway described above: Propanoate metabolism - Peribacillus sp. RS7
KEGG pathway perr00640
Class: Metabolism > Carbohydrate metabolism
